De Novo Triacylglycerol Biosynthesis TG(16:0/18:2(9Z,12Z)/20:3(5Z,8Z,11Z)) (SMP0085803, PW086822)

Organism: Caenorhabditis elegans
Category: Metabolic

Description
A triglyceride (TG, triacylglycerol, TAG, or triacylglyceride) is an ester derived from glycerol and three fatty acids. Triglycerides are the main constituents of body fat in humans and other animals, as well as vegetable fat (Wikipedia). De novo biosynthesis of triglycerides is also known as the phosphatidic acid pathway. All membrane-localized enzymes are coloured dark green in the image. First, dihydroxyacetone phosphate (or glycerone phosphate) from glycolysis is used by the cytoplasmic enzyme glycerol-3-phosphate dehydrogenase [NAD(+)] to synthesize sn-glycerol 3-phosphate. Second, the mitochondrial outer membrane enzyme glycerol-3-phosphate acyltransferase esterifies an acyl-group to the sn-1 position of sn-glycerol 3-phosphate to form 1-acyl-sn-glycerol 3-phosphate (lysophosphatidic acid or LPA). The next three steps are localized to the endoplasmic reticulum membrane. The enzyme 1-acyl-sn-glycerol-3-phosphate acyltransferase converts LPA into phosphatidic acid (1,2-diacyl-sn-glycerol 3-phosphate) by esterifying an acyl-group to the sn-2 position of the glycerol backbone. Next, phosphatidate phosphatase catalyzes the conversion of phosphatidic acid into diacylglycerol. Last, the enzyme diacylglycerol O-acyltransferase synthesizes triacylglycerol from diacylglycerol and a fatty acyl-CoA.

Reactions
1. NADH + Dihydroxyacetone phosphate + Hydrogen Ion => NAD + Glycerol 3-phosphate; catalyst: Glycerol-3-phosphate dehydrogenase [NAD(+)], cytoplasmic (gpdh-2)
2. Palmityl-CoA + Glycerol 3-phosphate => Coenzyme A + LPA(16:0/0:0); catalyst: Probable glycerol-3-phosphate acyltransferase, mitochondrial (acl-6)
3. Transport: LPA(16:0/0:0) [Mitochondrial Outer Membrane] => LPA(16:0/0:0) [Endoplasmic Reticulum Membrane]
4. Linoleoyl-CoA + LPA(16:0/0:0) => Coenzyme A + PA(16:0/18:2(9Z,12Z)); catalyst: Putative 1-acyl-sn-glycerol-3-phosphate acyltransferase acl-1 (acl-1)
5. Water + PA(16:0/18:2(9Z,12Z)) => DG(16:0/18:2(9Z,12Z)/0:0) + Phosphate; catalyst: LiPIN (Mammalian lipodystrophy associated) homolog (lpin-1)
6. DG(16:0/18:2(9Z,12Z)/0:0) + Meadoyl-CoA => Coenzyme A + TG(16:0/18:2(9Z,12Z)/20:3(5Z,8Z,11Z)); catalyst: O-acyltransferase (mboa-2)

Linked pathways
Glycolysis via Dihydroxyacetone phosphate

Proteins
Probable glycerol-3-phosphate dehydrogenase 2 (gpdh-2, P34517); O-acyltransferase (mboa-2, Q9NCE1); LiPIN (Mammalian lipodystrophy associated) homolog (lpin-1, Q9XXT5); Putative 1-acyl-sn-glycerol-3-phosphate acyltransferase acl-1 (acl-1, Q93841); Probable glycerol-3-phosphate acyltransferase, mitochondrial (acl-6, Q22949)

Metabolites
Coenzyme A; DG(16:0/18:2(9Z,12Z)/0:0); Dihydroxyacetone phosphate; Glycerol 3-phosphate; Hydrogen Ion; LPA(16:0/0:0); Linoleoyl-CoA; Meadoyl-CoA; NAD; NADH; PA(16:0/18:2(9Z,12Z)); Palmityl-CoA; Phosphate; TG(16:0/18:2(9Z,12Z)/20:3(5Z,8Z,11Z)); Water